sboModelWorkspacePostProteins (franciscozorrilla/Chalmers-iGEM2018): Vitamin B6 metabolism
Organism: Saccharomyces cerevisiae S288C
8 reactions and 4 genes.

- 4-(phosphonooxy)-L-threonine + H2O → 4-hydroxy-L-threonine + phosphate in the cytoplasm. 4-hydroxy-L-threonine synthase (EC 4.2.3.1), encoded by THR4 [YCR053W].
- 3-phospho-hydroxypyruvate + L-glutamate → 2-oxoglutarate + 3-phospho-serine in the cytoplasm. phosphoserine transaminase (EC 2.6.1.52), encoded by SER1 [YOR184W].
- H2O + oxygen + pyridoxamine 5'-phosphate → ammonium + hydrogen peroxide + pyridoxal 5'-phosphate in the cytoplasm. pyridoxamine 5'-phosphate oxidase (EC 1.4.3.5), encoded by PDX3 [YBR035C].
- oxygen + pyridoxine 5'-phosphate ⇌ hydrogen peroxide + pyridoxal 5'-phosphate in the cytoplasm. pyridoxine 5'-phosphate oxidase (EC 1.4.3.5), encoded by PDX3 [YBR035C].
- oxygen + pyridoxine → hydrogen peroxide + pyridoxal in the cytoplasm. pyridoxine oxidase (EC 1.4.3.5), encoded by PDX3 [YBR035C].
- ammonium + 2 H2O + 0.5 oxygen + pyridoxal → 2 hydrogen peroxide + pyridoxamine in the cytoplasm. pyridoxal oxidase (EC 1.4.3.5), encoded by PDX3 [YBR035C].
- H2O + O-phospho-L-homoserine → L-threonine + phosphate in the cytoplasm. threonine synthase (EC 4.2.3.1), encoded by THR4 [YCR053W].
- ATP + pyridoxine → ADP + H+ + pyridoxine 5'-phosphate in the cytoplasm. pyridoxine kinase (EC 2.7.1.35), encoded by BUD16 [YEL029C].

Genes: THR4, SER1, PDX3, BUD16